AGORA2 Blautia nov ERR1022435: Beta-alanine metabolism
Organism: Blautia nov ERR1022435
3 reactions and 1 gene.

1. Aminobutyraldehyde Dehydrogenase (ABUTD), EC 1.2.1.-, 1.2.1.19, 1.2.1.3
   4-Aminobutanal + Water + Nicotinamide adenine dinucleotide => 4-Aminobutanoate + 2 proton + Nicotinamide adenine dinucleotide - reduced  (cytosol)
   Genes: ERR1022435.contigs.RAST.CDS.600

2. 4-Aminobutyraldehyde:nad[c]+ oxidoreductase (ABUTR), EC 1.2.1.3
   4-Aminobutanal + Water + Nicotinamide adenine dinucleotide phosphate <=> 4-Aminobutanoate + 2 proton + Nicotinamide adenine dinucleotide phosphate - reduced  (cytosol)
   Genes: ERR1022435.contigs.RAST.CDS.600

3. Beta-Aminopropion Aldehyde:NAD+ Oxidoreductase (BAMPPALDOX)
   beta-Aminopropion aldehyde + Water + Nicotinamide adenine dinucleotide => beta-alanine + 2 proton + Nicotinamide adenine dinucleotide - reduced  (cytosol)
   Genes: ERR1022435.contigs.RAST.CDS.600